EICOSANOID METABOLISM in an organism or community that the file does not name
Subsystem of universal_model_io (krotlkpt/D_glgC_FBA), a genome-scale metabolic model of an organism or community that the file does not name. It holds 265 reactions.
The model file names no subsystems; reactions are grouped by the subsystem or pathway that their identifiers have in BiGG, VMH, KEGG or MetaCyc, so a group may be only a fragment of its pathway.

1. Leukotriene D4 dipeptidase, EC 3.4.14.6
   H2O + Leukotriene D4 ER -> Glycine + Leukotriene E4 cytosol  (cytosol)

2. Gamma-glutamyltransferase, EC 2.3.2.-
   L-Glutamate + Leukotriene E4 cytosol -> H2O + Leukotriene F4 cytosol  (cytosol)

3. RE2360
   Acetyl-CoA + Leukotriene E4 cytosol -> N-acetyl-leukotriene E4 + CoA + H+  (cytosol)

4. Cytochrome p450 4F12/4F2
   H+ + Leukotriene B4(1-) + NADPH + O2 -> H2O + W-hydroxyl leukotriene B4 + NADP+  (endoplasmic reticulum)

5. Leukotriene-B4 20-Monooxygenase
   H+ + W-hydroxyl leukotriene B4 + NADPH + O2 -> 20-dihydroxyleukotriene B4 + H2O + NADP+  (endoplasmic reticulum)

6. Leukotriene-B4 20-Monooxygenase
   20-dihydroxyleukotriene B4 + H+ + NADPH + O2 -> 20-trihydroxy-leukotriene-B4 + H2O + NADP+  (endoplasmic reticulum)

7. Cytochrome p450 leukotriene B4
   W-hydroxyl leukotriene B4 + NADPH + 1.5 O2 -> 2 H2O + W-carboxy leukotriene B4 + NADP+  (endoplasmic reticulum)

8. RE3016
   H2O + H+ + W-carboxy leukotriene B4 -> 20-trihydroxy-leukotriene-B4  (endoplasmic reticulum)

9. RE3562
   ATP C10H12N5O13P3 + CoA + W-carboxy leukotriene B4 -> 20-CoA-20-oxo-leukotriene B4 + AMP C10H12N5O7P + Diphosphate  (endoplasmic reticulum)

10. Alcohol Dehydrogenase
   W-hydroxyl leukotriene B4 + NAD+ -> 20-oxo-leukotriene B4 + H+ + NADH  (endoplasmic reticulum)

11. Aldehyde Dehydrogenase (NAD+)
   20-oxo-leukotriene B4 + H2O + NAD+ -> 2 H+ + W-carboxy leukotriene B4 + NADH  (endoplasmic reticulum)

12. RE3017
   20-oxo-leukotriene B4 + H2O -> 20-dihydroxyleukotriene B4  (endoplasmic reticulum)

13. Prostaglandin G/H synthase
   Arachidonic acid + H+ + NADPH + 2 O2 -> H2O + NADP+ + Prostaglandin H2  (endoplasmic reticulum)

14. Thromboxane-A synthase, EC 5.3.99.5
   Prostaglandin H2 -> Thromboxane A2  (endoplasmic reticulum)

15. RE3477
   H2O [endoplasmic reticulum] + Thromboxane A2 [endoplasmic reticulum] -> 11-dehydrothromboxane B2 [cytosol] + 2 H+ [cytosol]

16. HMR 1317
   11-dehydrothromboxane B2 + H+ + NADH -> Thromboxane-b2 + NAD+  (cytosol)

17. HMR 1315
   H2O + Thromboxane A2 -> Thromboxane-b2  (endoplasmic reticulum)

18. Prostaglandin-H2 D-isomerase [Precursor], EC 5.3.99.2
   Prostaglandin H2 -> Prostaglandin D2  (endoplasmic reticulum)

19. RE2079
   Prostaglandin D2 -> Prostaglandin J2 + H2O  (endoplasmic reticulum)

20. RE3533
   Prostaglandin J2 + Reduced glutathione -> S-(PGJ2)-glutathione  (endoplasmic reticulum)

21. RE3421
   Prostaglandin J2 -> Delta12-Prostaglandin J2  (endoplasmic reticulum)

22. RE3534
   Delta12-Prostaglandin J2 + Reduced glutathione -> S-(9-deoxy-delta9,12-PGD2)-glutathione  (endoplasmic reticulum)

23. RE3524
   Prostaglandin D2 -> Delta12-Prostaglandin J2 + H2O  (endoplasmic reticulum)

24. RE3535
   2 H+ + Prostaglandin D2 -> 9-deoxy-delta12-PGD2 + H2O  (endoplasmic reticulum)

25. RE3532
   9-deoxy-delta12-PGD2 + Reduced glutathione -> S-(9-deoxy-delta12-PGD2)-glutathione  (endoplasmic reticulum)

26. Prostaglandin E synthase, EC 5.3.99.3
   Prostaglandin H2 -> Prostaglandin E2  (endoplasmic reticulum)

27. Prostaglandin I2 synthase, EC 5.3.99.4
   Prostaglandin H2 -> Prostaglandin I2  (endoplasmic reticulum)

28. RE2958
   H2O + Prostaglandin I2 -> 6-oxo-prostaglandin F1alpha  (endoplasmic reticulum)

29. TXBS
   H2O + H+ + Thromboxane A2 -> Thromboxane B2 cytosol  (cytosol)

30. NAD Dependent 11-Hydroxythromboxane B2 Dehydrogenase
   NAD+ + Thromboxane B2 cytosol -> 11-dehydrothromboxane B2 + H+ + NADH  (cytosol)

31. RE1978
   Anandamide + H2O -> Arachidonic acid + Ethanolamine  (cytosol)

32. Arachidonate 12-lipoxygenase R, EC 1.13.11.-
   Arachidonic acid + O2 -> 12R-Hydroperoxyeicosatetraenoate  (cytosol)

33. Prostaglandin G/H synthase
   Arachidonic acid + H+ + NADPH + 2 O2 -> H2O + NADP+ + Prostaglandin H2  (cytosol)

34. Prostaglandin-H2 D-isomerase [Precursor], EC 5.3.99.2
   Prostaglandin H2 -> Prostaglandin D2  (cytosol)

35. RE3422
   Prostaglandin D2 -> 15-deoxy-PGD2 + H2O  (cytosol)

36. (5Z, 13E)- (15S)-9Alpha, 11Alpha, 15-Trihydroxyprosta-5, 13-Dienoate:NADP+ 11-Oxidoreductase
   H+ + NADPH + Prostaglandin D2 -> NADP+ + Prostaglandin F2alpha  (cytosol)

37. HMR 1325
   NAD+ + Prostaglandin F2alpha -> H+ + NADH + Prostaglandin H2  (cytosol)

38. Thromboxane-A Synthase
   Prostaglandin H2 -> Malonic dialdehyde + 12S-HHT + 2 H+  (cytosol)

39. Prostaglandin E synthase, EC 5.3.99.3
   Prostaglandin H2 -> Prostaglandin E2  (cytosol)

40. Carbonyl reductase [NADPH] 1, EC 1.1.1.189
   H+ + NADPH + Prostaglandin E2 -> NADP+ + Prostaglandin F2alpha  (cytosol)

41. Prostaglandin-F Synthase
   NADP+ + Prostaglandin F2alpha -> H+ + NADPH + Prostaglandin H2  (cytosol)

42. Prostaglandin F2alpha synthase
   Prostaglandin H2 + Oxidized thioredoxin -> Prostaglandin F2alpha + Reduced thioredoxin  (cytosol)

43. Formation of 15-Keto-Prostaglandin F2A
   NAD+ + Prostaglandin F2alpha -> 15-Keto-Prostaglandin F2A + H+ + NADH  (cytosol)

44. RE1077
   Prostaglandin H2 -> Malonic dialdehyde + 12S-HHT + H+  (cytosol)

45. RE2069
   Prostaglandin E2 -> Prostaglandin-b2 + H2O  (cytosol)

46. PGS COX
   Arachidonic acid + H+ + 2 O2 -> Prostaglandin G2 cytosol  (cytosol)

47. PGS PO
   NADPH + Prostaglandin G2 cytosol -> H2O + NADP+ + Prostaglandin H2  (cytosol)

48. Arachidonate 12-lipoxygenase
   Arachidonic acid + O2 -> 12-Hydroperoxyeicosa-5,8,10,14-tetraenoate  (cytosol)

49. Arachidonate 15-lipoxygenase, EC 1.13.11.33
   Arachidonic acid + O2 -> 15-Hydroperoxyeicosatetraenoic acid  (cytosol)

50. RE3490
   15-Hydroperoxyeicosatetraenoic acid -> 15(S)-HEPE + H2O  (cytosol)

51. Arachidonate 5-lipoxygenase, EC 1.13.11.34
   Arachidonic acid + O2 -> 5-Hydroperoxy-6-trans-8,11,14-cis-eicosatetraenoate  (cytosol)

52. Arachidonate 5-lipoxygenase, EC 1.13.11.34
   5-Hydroperoxy-6-trans-8,11,14-cis-eicosatetraenoate -> H2O + Leukotriene A4 cytosol  (cytosol)

53. Leukotriene A-4 hydrolase, EC 3.3.2.6
   H2O + Leukotriene A4 cytosol -> Leukotriene B4(1-)  (cytosol)

54. Carbonyl Reductase (NADPH)
   Leukotriene B4(1-) + NAD+ -> 12-oxo-leukotriene B4 + H+ + NADH  (cytosol)

55. RE1818
   12-oxo-leukotriene B4 + Reduced glutathione -> 12-oxo-c-LTB3  (cytosol)

56. RE1819
   12-oxo-c-LTB3 + H+ + NADPH -> 10,11-dihydro-12R-hydroxy-leukotriene C4 + NADP+  (cytosol)

57. RE3018
   12-oxo-leukotriene B4 + H+ + NADPH + O2 -> 12-oxo-20-hydroxy-leukotriene B4 + H2O + NADP+  (cytosol)

58. RE3019
   12-oxo-20-hydroxy-leukotriene B4 + H+ + NADPH + O2 -> 12-oxo-20-dihydroxy-leukotriene B4 + H2O + NADP+  (cytosol)

59. RE3020
   12-oxo-20-dihydroxy-leukotriene B4 + H+ + NADPH + O2 -> 12-oxo-20-trihydroxy-leukotriene B4 + H2O + NADP+  (cytosol)

60. RE3022
   12-oxo-20-trihydroxy-leukotriene B4 -> 12-oxo-20-carboxy-leukotriene B4 + H2O + H+  (cytosol)

61. RE3596
   12-oxo-20-carboxy-leukotriene B4 + H+ + NADPH -> 12-oxo-10,11-dihydro-20-COOH-LTB4 + NADP+  (cytosol)

62. RE3021
   12-oxo-20-dihydroxy-leukotriene B4 -> 12,20-dioxo-leukotriene B4 + H2O  (cytosol)

63. RE3430
   12-oxo-leukotriene B4 + H+ + NADPH -> 10,11-dihydro-12-oxo-LTB4 + NADP+  (cytosol)

64. Carbonyl Reductase (NADPH)
   10,11-dihydro-12-oxo-LTB4 + H+ + NADPH -> 10,11-dihydro-leukotriene B4 + NADP+  (cytosol)

65. RE3446
   10,11-dihydro-leukotriene B4 + ATP C10H12N5O13P3 + CoA -> 10,11-dihydro-LTB4-CoA + AMP C10H12N5O7P + Diphosphate  (cytosol)

66. RE3431
   10,11-dihydro-leukotriene B4 -> 10,11-dihydro-12-epi-leukotriene B4  (cytosol)

67. Leukotriene-B4 20-Monooxygenase
   10,11-dihydro-12-epi-leukotriene B4 + H+ + NADPH + O2 -> 20-OH-10,11-dihydro-leukotriene B4 + H2O + NADP+  (cytosol)

68. Leukotriene-B4 20-Monooxygenase
   20-OH-10,11-dihydro-leukotriene B4 + H+ + NADPH + O2 -> 10,11-dihydro-20-dihydroxy-LTB4 + H2O + NADP+  (cytosol)

69. Leukotriene-B4 20-Monooxygenase
   10,11-dihydro-20-dihydroxy-LTB4 + H+ + NADPH + O2 -> 10,11-dihydro-20-trihydroxy-leukotriene B4 + H2O + NADP+  (cytosol)

70. RE3437
   10,11-dihydro-20-trihydroxy-leukotriene B4 -> 20-COOH-10,11-dihydro-LTB4 + H2O + H+  (cytosol)

71. RE3430C
   12-oxo-leukotriene B4 + H+ + NADH -> 10,11-dihydro-12-oxo-LTB4 + NAD+  (cytosol)

72. RE2051
   1-lyso-2-arachidonoyl-phosphatidate + H2O -> 2-Arachidonoylglycerol + Phosphate  (Golgi apparatus)

73. RE2051
   1-lyso-2-arachidonoyl-phosphatidate + H2O -> 2-Arachidonoylglycerol + Phosphate  (endoplasmic reticulum)

74. RE2050
   2-Arachidonoylglycerol + O2 -> 12-hydroperoxyeicosatetraenoate glyceryl ester  (endoplasmic reticulum)

75. RE2068
   Prostaglandin PGE2 3-glyceryl ester + H2O -> Glycerol + H+ + Prostaglandin E2  (cytosol)

76. RE2070
   Prostaglandin PGE2 glyceryl ester -> Prostaglandin PGB2 glyceryl ester + H2O  (cytosol)

77. RE2360
   Acetyl-CoA + Leukotriene E4 cytosol -> N-acetyl-leukotriene E4 + CoA + H+  (nucleus)

78. Carbonyl Reductase (NADPH)
   Leukotriene B4(1-) + NAD+ -> 12-oxo-leukotriene B4 + H+ + NADH  (mitochondrion)

79. RE3430
   12-oxo-leukotriene B4 + H+ + NADH -> 10,11-dihydro-12-oxo-LTB4 + NAD+  (mitochondrion)

80. Carbonyl Reductase (NADPH)
   10,11-dihydro-12-oxo-LTB4 + H+ + NADPH -> 10,11-dihydro-12-epi-leukotriene B4 + NADP+  (mitochondrion)

81. RE3446
   10,11-dihydro-12-epi-leukotriene B4 + ATP C10H12N5O13P3 + CoA -> 10,11-dihydro-LTB4-CoA + AMP C10H12N5O7P + Diphosphate  (mitochondrion)

82. RE3445
   10,11-dihydro-LTB4-CoA + O2 -> 5(S),12(R)-dihydroxy-eicosa-2,8-trans-6,14-cis-tetraenoyl-CoA + Hydrogen peroxide  (mitochondrion)

83. RE3447
   5(S),12(R)-dihydroxy-eicosa-2,8-trans-6,14-cis-tetraenoyl-CoA + H2O -> 3(S),5(S),12(R)-trihydroxy-eicosa-8-trans-6,14-cis-trienoyl-CoA  (mitochondrion)

84. RE3448
   3(S),5(S),12(R)-trihydroxy-eicosa-8-trans-6,14-cis-trienoyl-CoA + NAD+ -> 3-oxo-5(S),12(R)-dihydroxy-eicosa-8-trans-6,14-cis-trienoyl-CoA + H+ + NADH  (mitochondrion)

85. RE3443
   3-oxo-5(S),12(R)-dihydroxy-eicosa-8-trans-6,14-cis-trienoyl-CoA + CoA -> 3(S),10(R)-OH-octadeca-6-trans-4,12-cis-trienoyl-CoA + Acetyl-CoA  (mitochondrion)

86. RE3444
   3(S),10(R)-OH-octadeca-6-trans-4,12-cis-trienoyl-CoA + H2O -> 3(S),10(R)-OH-octadeca-6-trans-4,12-cis-trienoate + CoA + H+  (mitochondrion)

87. RE1818
   12-oxo-leukotriene B4 + Reduced glutathione -> 12-oxo-c-LTB3  (mitochondrion)

88. RE1819
   12-oxo-c-LTB3 + H+ + NADPH -> 10,11-dihydro-12R-hydroxy-leukotriene C4 + NADP+  (mitochondrion)

89. RE3010
   Leukotriene B4(1-) + NAD+ -> 12-oxo-leukotriene B4 + H+ + NADH  (endoplasmic reticulum)

90. RE1818
   12-oxo-leukotriene B4 + Reduced glutathione -> 12-oxo-c-LTB3  (endoplasmic reticulum)

91. RE3018
   12-oxo-leukotriene B4 + H+ + NADPH + O2 -> 12-oxo-20-hydroxy-leukotriene B4 + H2O + NADP+  (endoplasmic reticulum)

92. RE3019
   12-oxo-20-hydroxy-leukotriene B4 + H+ + NADPH + O2 -> 12-oxo-20-dihydroxy-leukotriene B4 + H2O + NADP+  (endoplasmic reticulum)

93. RE3020
   12-oxo-20-dihydroxy-leukotriene B4 + H+ + NADPH + O2 -> 12-oxo-20-trihydroxy-leukotriene B4 + H2O + NADP+  (endoplasmic reticulum)

94. Carbonyl Reductase (NADPH)
   Leukotriene B4(1-) + NAD+ -> 12-oxo-leukotriene B4 + H+ + NADH  (peroxisome)

95. RE3430
   12-oxo-leukotriene B4 + H+ + NADH -> 10,11-dihydro-12-oxo-LTB4 + NAD+  (peroxisome)

96. Carbonyl Reductase (NADPH)
   10,11-dihydro-12-oxo-LTB4 + H+ + NADPH -> 10,11-dihydro-12-epi-leukotriene B4 + NADP+  (peroxisome)

97. RE3446
   10,11-dihydro-12-epi-leukotriene B4 + ATP C10H12N5O13P3 + CoA -> 10,11-dihydro-LTB4-CoA + AMP C10H12N5O7P + Diphosphate  (peroxisome)

98. RE3445
   10,11-dihydro-LTB4-CoA + O2 -> 5(S),12(R)-dihydroxy-eicosa-2,8-trans-6,14-cis-tetraenoyl-CoA + Hydrogen peroxide  (peroxisome)

99. RE3447
   5(S),12(R)-dihydroxy-eicosa-2,8-trans-6,14-cis-tetraenoyl-CoA + H2O -> 3(S),5(S),12(R)-trihydroxy-eicosa-8-trans-6,14-cis-trienoyl-CoA  (peroxisome)

100. RE3448
   3(S),5(S),12(R)-trihydroxy-eicosa-8-trans-6,14-cis-trienoyl-CoA + NAD+ -> 3-oxo-5(S),12(R)-dihydroxy-eicosa-8-trans-6,14-cis-trienoyl-CoA + H+ + NADH  (peroxisome)

101. RE3443
   3-oxo-5(S),12(R)-dihydroxy-eicosa-8-trans-6,14-cis-trienoyl-CoA + CoA -> 3(S),10(R)-OH-octadeca-6-trans-4,12-cis-trienoyl-CoA + Acetyl-CoA  (peroxisome)

102. RE3444
   3(S),10(R)-OH-octadeca-6-trans-4,12-cis-trienoyl-CoA + H2O -> 3(S),10(R)-OH-octadeca-6-trans-4,12-cis-trienoate + CoA + H+  (peroxisome)

103. RE1818
   12-oxo-leukotriene B4 + Reduced glutathione -> 12-oxo-c-LTB3  (peroxisome)

104. RE1819
   12-oxo-c-LTB3 + H+ + NADPH -> 10,11-dihydro-12R-hydroxy-leukotriene C4 + NADP+  (peroxisome)

105. Alcohol Dehydrogenase
   W-hydroxyl leukotriene B4 + NAD+ -> 20-oxo-leukotriene B4 + H+ + NADH  (mitochondrion)

106. Aldehyde Dehydrogenase (NAD+)
   20-oxo-leukotriene B4 + H2O + NAD+ -> 2 H+ + W-carboxy leukotriene B4 + NADH  (mitochondrion)

107. RE3562
   ATP C10H12N5O13P3 + CoA + W-carboxy leukotriene B4 -> 20-CoA-20-oxo-leukotriene B4 + AMP C10H12N5O7P + Diphosphate  (mitochondrion)

108. RE3561
   20-CoA-20-oxo-leukotriene B4 + O2 -> 18E-20-oxo-20-CoA-LTB4 + Hydrogen peroxide  (mitochondrion)

109. RE3563
   18E-20-oxo-20-CoA-LTB4 + H2O -> 20-CoA-20-oxo-18R-hydroxyleucotriene B4  (mitochondrion)

110. RE3564
   20-CoA-20-oxo-18R-hydroxyleucotriene B4 + NAD+ -> 18,20-dioxo-20-CoA-leukotriene B4 + H+ + NADH  (mitochondrion)

111. RE3559
   18,20-dioxo-20-CoA-leukotriene B4 + CoA -> 18-CoA-18-oxo-dinorleukotriene B4 + Acetyl-CoA  (mitochondrion)

112. RE3560
   18-CoA-18-oxo-dinorleukotriene B4 + H2O -> Omega-carboxy-trinor-leukotriene B4 + CoA + H+  (mitochondrion)

113. Carbonyl Reductase (NADPH)
   H+ + W-carboxy leukotriene B4 + NADPH -> 20-COOH-10,11-dihydro-LTB4 + NADP+  (mitochondrion)

114. Aldehyde Dehydrogenase (NAD+)
   20-oxo-leukotriene B4 + H2O + NAD+ -> 2 H+ + W-carboxy leukotriene B4 + NADH  (cytosol)

115. Carbonyl Reductase (NADPH)
   H+ + W-carboxy leukotriene B4 + NADPH -> 20-COOH-10,11-dihydro-LTB4 + NADP+  (cytosol)

116. RE3562
   ATP C10H12N5O13P3 + CoA + W-carboxy leukotriene B4 -> 20-CoA-20-oxo-leukotriene B4 + AMP C10H12N5O7P + Diphosphate  (cytosol)

117. Carbonyl Reductase (NADPH)
   6-trans-leukotriene B4 + NADP+ -> 5-oxo-6-trans-leukotriene B4 + H+ + NADPH  (cytosol)

118. RE3308
   5-oxo-6E-12-epi-leukotriene B4 + H+ + NADPH -> 6,7-dihydro-5-oxo-12-epi-leukotriene B + NADP+  (cytosol)

119. RE3345
   6,7-dihydro-5-oxo-12-epi-leukotriene B + ATP C10H12N5O13P3 + CoA -> 5-oxo-12(S)-hydroxy-eicosa-8E,10E,14Z-trienoyl-CoA + AMP C10H12N5O7P + Diphosphate  (cytosol)

120. RE3308
   5-oxo-6E-12-epi-leukotriene B4 + H+ + NADPH -> 6,7-dihydro-5-oxo-12-epi-leukotriene B + NADP+  (endoplasmic reticulum)

121. RE3345
   6,7-dihydro-5-oxo-12-epi-leukotriene B + ATP C10H12N5O13P3 + CoA -> 5-oxo-12(S)-hydroxy-eicosa-8E,10E,14Z-trienoyl-CoA + AMP C10H12N5O7P + Diphosphate  (endoplasmic reticulum)

122. RE3335
   6,7-dihydro-5-oxo-12-epi-leukotriene B + ATP C10H12N5O13P3 + CoA -> 5-oxo-12(R)-hydroxy-eicosa-8E,10E,14Z-trienoyl-CoA + AMP C10H12N5O7P + Diphosphate  (endoplasmic reticulum)

123. RE3310
   6,7-dihydro-leukotriene B4 + NADP+ -> 6,7-dihydro-5-oxo-leukotriene B4 + H+ + NADPH  (cytosol)

124. RE3335
   6,7-dihydro-5-oxo-leukotriene B4 + ATP C10H12N5O13P3 + CoA -> 5-oxo-12(R)-hydroxy-eicosa-8E,10E,14Z-trienoyl-CoA + AMP C10H12N5O7P + Diphosphate  (cytosol)

125. RE3310
   6,7-dihydro-leukotriene B4 + NADP+ -> 6,7-dihydro-5-oxo-leukotriene B4 + H+ + NADPH  (endoplasmic reticulum)

126. RE3339
   3-oxo-10(R)-hydroxy-octadeca-6E,8E,12Z-trienoyl-CoA + H2O -> 3-oxo-10(R)-hydroxy-octadeca-6E,8E,12Z-trienoate + CoA + H+  (cytosol)

127. RE3340
   3(S),12(S)-dihydroxy-5-oxo-eicosa-8E,10E,14Z-trienoyl-CoA + NAD+ -> 3,5-dioxo-12(S)-hydroxy-eicosa-8E,10E,14Z-trienoyl-CoA + H+ + NADH  (cytosol)

128. RE3343
   3-oxo-10(S)-hydroxy-octadeca-6E,8E,12Z-trienoyl-CoA + H2O -> 3-oxo-10(S)-hydroxy-octadeca-6E,8E,12Z-trienoate + CoA + H+  (cytosol)

129. RE3434
   10,11-dihydro-12-epi-leukotriene B4 + H+ + NADPH + O2 -> 20-OH-10,11-dihydro-leukotriene B4 + H2O + NADP+  (endoplasmic reticulum)

130. RE3436
   20-OH-10,11-dihydro-leukotriene B4 + H+ + NADPH + O2 -> 10,11-dihydro-20-dihydroxy-LTB4 + H2O + NADP+  (endoplasmic reticulum)

131. RE3435
   10,11-dihydro-20-dihydroxy-LTB4 + H+ + NADPH + O2 -> 10,11-dihydro-20-trihydroxy-leukotriene B4 + H2O + NADP+  (endoplasmic reticulum)

132. RE3446
   10,11-dihydro-12-epi-leukotriene B4 + ATP C10H12N5O13P3 + CoA -> 10,11-dihydro-LTB4-CoA + AMP C10H12N5O7P + Diphosphate  (endoplasmic reticulum)

133. RE3485
   O2 + Timnodonic acid C20:5, n-3 -> 5-hydroperoxy-EPA  (nucleus)

134. RE3488
   O2 + Timnodonic acid C20:5, n-3 -> 15(R)-hydroperoxy-EPE  (nucleus)

135. Prostaglandin-Endoperoxide Synthase
   O2 + Timnodonic acid C20:5, n-3 -> 15(R)-hydroperoxy-EPE  (endoplasmic reticulum)

136. RE3496
   PGH3 -> Prostaglandin E3  (nucleus)
   Rhea http://identifiers.org/rhea/50455

137. RE3501
   5(S),6(S)-epoxy-15(R)-HEPE + H2O -> 15-epi-lipoxin A5  (peroxisome)

138. RE3503
   18R-HEPE + O2 -> 5,6-epoxy,18R-HEPE + H2O  (nucleus)

139. RE3532
   9-deoxy-delta12-PGD2 + Reduced glutathione -> S-(9-deoxy-delta12-PGD2)-glutathione  (cytosol)

140. RE3537
   S-(9-deoxy-delta12-PGD2)-glutathione + H+ + NADPH -> S-(11-hydroxy-9-deoxy-delta12-PGD2)-glutathione + NADP+  (cytosol)

141. RE3532
   9-deoxy-delta12-PGD2 + Reduced glutathione -> S-(9-deoxy-delta12-PGD2)-glutathione  (mitochondrion)

142. RE3533
   Prostaglandin J2 + Reduced glutathione -> S-(PGJ2)-glutathione  (mitochondrion)

143. RE3550
   H+ + Leukotriene E4 cytosol + NADPH + O2 -> 20-hydroxy-leukotriene E4(1-) + H2O + NADP+  (peroxisome)

144. RE3551
   20-hydroxy-leukotriene E4(1-) + NAD+ -> 20-oxo-leukotriene E4 + H+ + NADH  (peroxisome)

145. RE3552
   20-oxo-leukotriene E4 + H2O + NAD+ -> 20-COOH-leukotriene E4 + 2 H+ + NADH  (peroxisome)

146. RE3577
   20-COOH-leukotriene E4 + ATP C10H12N5O13P3 + CoA -> CoA-20-COOH-LTE4 + AMP C10H12N5O7P + Diphosphate  (peroxisome)

147. RE3576
   CoA-20-COOH-LTE4 + O2 -> 18E-20-oxo-20-CoA-LTE4 + Hydrogen peroxide  (peroxisome)

148. RE3578
   18E-20-oxo-20-CoA-LTE4 + H2O -> 18(R)-hydroxy-20-oxo-20-CoA-LTE4  (peroxisome)

149. RE3554
   Prostaglandin A2 + Reduced glutathione -> S-(PGA2)-glutathione  (endoplasmic reticulum)

150. RE3557
   Prostaglandin A1(1-) + Reduced glutathione -> S-(PGA1)-glutathione  (mitochondrion)

151. RE3557
   Prostaglandin A1(1-) + Reduced glutathione -> S-(PGA1)-glutathione  (endoplasmic reticulum)

152. RE3560
   18-CoA-18-oxo-dinorleukotriene B4 + H2O -> Omega-carboxy-trinor-leukotriene B4 + CoA + H+  (cytosol)

153. RE3562
   ATP C10H12N5O13P3 + CoA + W-carboxy leukotriene B4 -> 20-CoA-20-oxo-leukotriene B4 + AMP C10H12N5O7P + Diphosphate  (peroxisome)

154. RE3561
   20-CoA-20-oxo-leukotriene B4 + O2 -> 18E-20-oxo-20-CoA-LTB4 + Hydrogen peroxide  (peroxisome)

155. RE3563
   18E-20-oxo-20-CoA-LTB4 + H2O -> 20-CoA-20-oxo-18R-hydroxyleucotriene B4  (peroxisome)

156. RE3564
   20-CoA-20-oxo-18R-hydroxyleucotriene B4 + NAD+ -> 18,20-dioxo-20-CoA-leukotriene B4 + H+ + NADH  (peroxisome)

157. RE3559
   18,20-dioxo-20-CoA-leukotriene B4 + CoA -> 18-CoA-18-oxo-dinorleukotriene B4 + Acetyl-CoA  (peroxisome)

158. RE3560
   18-CoA-18-oxo-dinorleukotriene B4 + H2O -> Omega-carboxy-trinor-leukotriene B4 + CoA + H+  (peroxisome)

159. RE3564
   20-CoA-20-oxo-18R-hydroxyleucotriene B4 + NAD+ -> 18,20-dioxo-20-CoA-leukotriene B4 + H+ + NADH  (cytosol)

160. RE3566
   Prostaglandin A2 -> Prostaglandin-c2  (cytosol)
   Rhea http://identifiers.org/rhea/50543

161. Prostaglandin-A1 Delta-Isomerase
   Prostaglandin-c2 -> Prostaglandin-b2  (cytosol)
   Rhea http://identifiers.org/rhea/50547

162. RE3572
   CoA-20-COOH-18-oxo-LTE4 + H+ + NADH -> 18(R)-hydroxy-20-oxo-20-CoA-LTE4 + NAD+  (peroxisome)

163. RE3575
   CoA-20-COOH-18-oxo-LTE4 + CoA -> CoA-omega-COOH-dinor-LTE4 + Acetyl-CoA  (peroxisome)

164. RE3580
   CoA-omega-COOH-dinor-LTE4 + O2 -> CoA-18-COOH-16E-dinor-LTE5 + Hydrogen peroxide  (peroxisome)

165. RE3581
   CoA-18-COOH-16E-dinor-LTE5 + H+ + NADPH -> CoA-18-COOH-15E-dinor-LTE4 + NADP+  (peroxisome)

166. RE3574
   CoA-omega-COOH-dinor-LTE4 + H2O -> 18-carboxy-dinor-LTE4 + CoA + H+  (peroxisome)

167. RE3586
   13E-tetranor-16-oxo-16-CoA-LTE4 + H2O -> 13E-tetranor-16-carboxy-LTE4 + CoA + H+  (peroxisome)

168. RE3596
   12-oxo-20-carboxy-leukotriene B4 + H+ + NADPH -> 12-oxo-10,11-dihydro-20-COOH-LTB4 + NADP+  (peroxisome)

169. Carbonyl Reductase (NADPH)
   H+ + W-carboxy leukotriene B4 + NADPH -> 20-COOH-10,11-dihydro-LTB4 + NADP+  (peroxisome)

170. Formation of Thromboxane B2
   H2O + Thromboxane A2 -> Thromboxane B2 cytosol  (cytosol)

171. HMR 1373
   Delta12-Prostaglandin J2 -> Prostaglandin J2  (cytosol)

172. RE2080
   Prostaglandin J2 -> 15-deoxy-prostaglandin J2 + H2O  (cytosol)

173. RE3533
   Prostaglandin J2 + Reduced glutathione -> S-(PGJ2)-glutathione  (cytosol)

174. HMR 1332
   Prostaglandin J2 + H2O -> Prostaglandin D2  (cytosol)

175. Prostaglandin-Endoperoxide Synthase
   Dihomo-gamma-linolenic acid (n-6) + 2 O2 -> Prostaglandin G1  (cytosol)

176. Carbonyl reductase [NADPH] 1, EC 1.1.1.197
   H+ + NADPH + (13E)-11alpha-Hydroxy-9,15-dioxoprost-13-enoate -> NADP+ + Prostaglandin E1  (cytosol)

177. RE3568
   Prostaglandin E1 -> Prostaglandin A1(1-) + H2O  (cytosol)

178. RE3557
   Prostaglandin A1(1-) + Reduced glutathione -> S-(PGA1)-glutathione  (cytosol)

179. RE3556, EC 5.3.3.9
   Prostaglandin A1(1-) -> Prostaglandin C1(1-)  (cytosol)
   Rhea http://identifiers.org/rhea/10463

180. Prostaglandin-A1 Delta-Isomerase
   Prostaglandin C1(1-) -> Prostaglandin-b1  (cytosol)
   Rhea http://identifiers.org/rhea/50555

181. Leukotriene C4 carboxypeptidase
   H2O + Leukotriene C4 ER -> Glycine + Leukotriene F4 cytosol  (cytosol)

182. Leukotriene C4 synthase, EC 4.4.1.20
   Reduced glutathione + Leukotriene A4 cytosol -> Leukotriene C4 ER  (endoplasmic reticulum)
   Rhea http://identifiers.org/rhea/17620

183. Gamma-glutamyltransferase 5, EC 3.4.19.14
   H2O + Leukotriene C4 ER -> L-Glutamate + Leukotriene D4 ER  (endoplasmic reticulum)

184. Cytochrome P450 4B1
   Arachidonic acid + H+ + NADPH + O2 -> 12 hydroxy arachidonic acid + H2O + NADP+  (endoplasmic reticulum)

185. Cytochrome p450 4F12/4F2
   Arachidonic acid + H+ + NADPH + O2 -> H2O + NADP+ + W-hydroxyl arachidonic acid  (endoplasmic reticulum)

186. Cytochrome p450 4F8
   Arachidonic acid + H+ + NADPH + O2 -> 18 hydroxy arachidonic acid + H2O + NADP+  (endoplasmic reticulum)

187. RE2051
   1-lyso-2-arachidonoyl-phosphatidate + H2O -> 2-Arachidonoylglycerol + Phosphate  (cytosol)

188. RE2050
   2-Arachidonoylglycerol + O2 -> 12-hydroperoxyeicosatetraenoate glyceryl ester  (cytosol)

189. RE2067
   Prostaglandin PGE2 1-glyceryl ester + H2O -> Glycerol + H+ + Prostaglandin E2  (cytosol)

190. RE2078
   Prostaglandin E2 -> Prostaglandin A2 + H2O  (mitochondrion)

191. RE3554
   Prostaglandin A2 + Reduced glutathione -> S-(PGA2)-glutathione  (mitochondrion)

192. RE3014
   H+ + W-hydroxyl leukotriene B4 + NADPH + O2 -> 20-dihydroxyleukotriene B4 + H2O + NADP+  (cytosol)

193. RE3015
   20-dihydroxyleukotriene B4 + H+ + NADPH + O2 -> 20-trihydroxy-leukotriene-B4 + H2O + NADP+  (cytosol)

194. RE3307
   6E-12-epi-leukotriene B4 + NADP+ -> 5-oxo-6E-12-epi-leukotriene B4 + H+ + NADPH  (mitochondrion)

195. RE3308
   5-oxo-6E-12-epi-leukotriene B4 + H+ + NADPH -> 6,7-dihydro-5-oxo-12-epi-leukotriene B + NADP+  (mitochondrion)

196. RE3345
   6,7-dihydro-5-oxo-12-epi-leukotriene B + ATP C10H12N5O13P3 + CoA -> 5-oxo-12(S)-hydroxy-eicosa-8E,10E,14Z-trienoyl-CoA + AMP C10H12N5O7P + Diphosphate  (mitochondrion)

197. RE3341
   5-oxo-12(S)-hydroxy-eicosa-8E,10E,14Z-trienoyl-CoA + O2 -> 5-oxo-12(S)-hydroxy-eicosa-2E,8E,10E,14Z-tetraenoyl-CoA + Hydrogen peroxide  (mitochondrion)

198. RE3344
   5-oxo-12(S)-hydroxy-eicosa-2E,8E,10E,14Z-tetraenoyl-CoA + H2O -> 3(S),12(S)-dihydroxy-5-oxo-eicosa-8E,10E,14Z-trienoyl-CoA  (mitochondrion)

199. RE3340
   3(S),12(S)-dihydroxy-5-oxo-eicosa-8E,10E,14Z-trienoyl-CoA + NAD+ -> 3,5-dioxo-12(S)-hydroxy-eicosa-8E,10E,14Z-trienoyl-CoA + H+ + NADH  (mitochondrion)

200. RE3342
   3,5-dioxo-12(S)-hydroxy-eicosa-8E,10E,14Z-trienoyl-CoA + CoA -> 3-oxo-10(S)-hydroxy-octadeca-6E,8E,12Z-trienoyl-CoA + Acetyl-CoA  (mitochondrion)

201. RE3343
   3-oxo-10(S)-hydroxy-octadeca-6E,8E,12Z-trienoyl-CoA + H2O -> 3-oxo-10(S)-hydroxy-octadeca-6E,8E,12Z-trienoate + CoA + H+  (mitochondrion)

202. RE3335
   6,7-dihydro-5-oxo-12-epi-leukotriene B + ATP C10H12N5O13P3 + CoA -> 5-oxo-12(R)-hydroxy-eicosa-8E,10E,14Z-trienoyl-CoA + AMP C10H12N5O7P + Diphosphate  (mitochondrion)

203. RE3334
   5-oxo-12(R)-hydroxy-eicosa-8E,10E,14Z-trienoyl-CoA + O2 -> 5-oxo-12(R)-hydroxy-eicosa-2E,8E,10E,14Z-tetraenoyl-CoA + Hydrogen peroxide  (mitochondrion)

204. RE3337
   5-oxo-12(R)-hydroxy-eicosa-2E,8E,10E,14Z-tetraenoyl-CoA + H2O -> 3(S),12(R)-dihydroxy-5-oxo-eicosa-8E,10E,14Z-trienoyl-CoA  (mitochondrion)

205. RE3338
   3(S),12(R)-dihydroxy-5-oxo-eicosa-8E,10E,14Z-trienoyl-CoA + NAD+ -> 3,5-dioxo-12(R)-hydroxy-eicosa-8E,10E,14Z-trienoyl-CoA + H+ + NADH  (mitochondrion)

206. RE3336
   3,5-dioxo-12(R)-hydroxy-eicosa-8E,10E,14Z-trienoyl-CoA + CoA -> 3-oxo-10(R)-hydroxy-octadeca-6E,8E,12Z-trienoyl-CoA + Acetyl-CoA  (mitochondrion)

207. RE3339
   3-oxo-10(R)-hydroxy-octadeca-6E,8E,12Z-trienoyl-CoA + H2O -> 3-oxo-10(R)-hydroxy-octadeca-6E,8E,12Z-trienoate + CoA + H+  (mitochondrion)

208. RE3307
   6E-12-epi-leukotriene B4 + NADP+ -> 5-oxo-6E-12-epi-leukotriene B4 + H+ + NADPH  (peroxisome)

209. RE3308
   5-oxo-6E-12-epi-leukotriene B4 + H+ + NADPH -> 6,7-dihydro-5-oxo-12-epi-leukotriene B + NADP+  (peroxisome)

210. RE3335
   6,7-dihydro-5-oxo-12-epi-leukotriene B + ATP C10H12N5O13P3 + CoA -> 5-oxo-12(R)-hydroxy-eicosa-8E,10E,14Z-trienoyl-CoA + AMP C10H12N5O7P + Diphosphate  (peroxisome)

211. RE3334
   5-oxo-12(R)-hydroxy-eicosa-8E,10E,14Z-trienoyl-CoA + O2 -> 5-oxo-12(R)-hydroxy-eicosa-2E,8E,10E,14Z-tetraenoyl-CoA + Hydrogen peroxide  (peroxisome)

212. RE3337
   5-oxo-12(R)-hydroxy-eicosa-2E,8E,10E,14Z-tetraenoyl-CoA + H2O -> 3(S),12(R)-dihydroxy-5-oxo-eicosa-8E,10E,14Z-trienoyl-CoA  (peroxisome)

213. RE3338
   3(S),12(R)-dihydroxy-5-oxo-eicosa-8E,10E,14Z-trienoyl-CoA + NAD+ -> 3,5-dioxo-12(R)-hydroxy-eicosa-8E,10E,14Z-trienoyl-CoA + H+ + NADH  (peroxisome)

214. RE3336
   3,5-dioxo-12(R)-hydroxy-eicosa-8E,10E,14Z-trienoyl-CoA + CoA -> 3-oxo-10(R)-hydroxy-octadeca-6E,8E,12Z-trienoyl-CoA + Acetyl-CoA  (peroxisome)

215. RE3339
   3-oxo-10(R)-hydroxy-octadeca-6E,8E,12Z-trienoyl-CoA + H2O -> 3-oxo-10(R)-hydroxy-octadeca-6E,8E,12Z-trienoate + CoA + H+  (peroxisome)

216. RE3345
   6,7-dihydro-5-oxo-12-epi-leukotriene B + ATP C10H12N5O13P3 + CoA -> 5-oxo-12(S)-hydroxy-eicosa-8E,10E,14Z-trienoyl-CoA + AMP C10H12N5O7P + Diphosphate  (peroxisome)

217. RE3341
   5-oxo-12(S)-hydroxy-eicosa-8E,10E,14Z-trienoyl-CoA + O2 -> 5-oxo-12(S)-hydroxy-eicosa-2E,8E,10E,14Z-tetraenoyl-CoA + Hydrogen peroxide  (peroxisome)

218. RE3344
   5-oxo-12(S)-hydroxy-eicosa-2E,8E,10E,14Z-tetraenoyl-CoA + H2O -> 3(S),12(S)-dihydroxy-5-oxo-eicosa-8E,10E,14Z-trienoyl-CoA  (peroxisome)

219. RE3340
   3(S),12(S)-dihydroxy-5-oxo-eicosa-8E,10E,14Z-trienoyl-CoA + NAD+ -> 3,5-dioxo-12(S)-hydroxy-eicosa-8E,10E,14Z-trienoyl-CoA + H+ + NADH  (peroxisome)

220. RE3342
   3,5-dioxo-12(S)-hydroxy-eicosa-8E,10E,14Z-trienoyl-CoA + CoA -> 3-oxo-10(S)-hydroxy-octadeca-6E,8E,12Z-trienoyl-CoA + Acetyl-CoA  (peroxisome)

221. RE3343
   3-oxo-10(S)-hydroxy-octadeca-6E,8E,12Z-trienoyl-CoA + H2O -> 3-oxo-10(S)-hydroxy-octadeca-6E,8E,12Z-trienoate + CoA + H+  (peroxisome)

222. RE3338
   3(S),12(R)-dihydroxy-5-oxo-eicosa-8E,10E,14Z-trienoyl-CoA + NAD+ -> 3,5-dioxo-12(R)-hydroxy-eicosa-8E,10E,14Z-trienoyl-CoA + H+ + NADH  (cytosol)

223. RE3421
   Prostaglandin J2 -> Delta12-Prostaglandin J2  (mitochondrion)

224. RE3534
   Delta12-Prostaglandin J2 + Reduced glutathione -> S-(9-deoxy-delta9,12-PGD2)-glutathione  (mitochondrion)

225. RE3423
   Delta12-Prostaglandin J2 -> 15-deoxy-prostaglandin J2 + H2O  (cytosol)

226. RE3444
   3(S),10(R)-OH-octadeca-6-trans-4,12-cis-trienoyl-CoA + H2O -> 3(S),10(R)-OH-octadeca-6-trans-4,12-cis-trienoate + CoA + H+  (cytosol)

227. RE3448
   3(S),5(S),12(R)-trihydroxy-eicosa-8-trans-6,14-cis-trienoyl-CoA + NAD+ -> 3-oxo-5(S),12(R)-dihydroxy-eicosa-8-trans-6,14-cis-trienoyl-CoA + H+ + NADH  (cytosol)

228. Arachidonate 5-Lipoxygenase
   O2 + Timnodonic acid C20:5, n-3 -> 5-hydroperoxy-EPA  (cytosol)

229. RE3486
   5-hydroperoxy-EPA -> Leukotriene A5 + H2O  (cytosol)

230. Leukotriene-A4 Hydrolase
   Leukotriene A5 + H2O -> Leukotriene B5  (cytosol)

231. RE3506
   Leukotriene B5 + H+ + NADPH + O2 -> 20-hydroxy-leukotriene B5 + H2O + NADP+  (cytosol)

232. RE3492
   Leukotriene A5 + H2O -> 5,12-dihydroxy-6E-LTB5  (cytosol)

233. RE3495
   Leukotriene A5 + Reduced glutathione -> Leukotriene C5  (cytosol)

234. RE3494
   Leukotriene C5 + H2O -> Leukotriene D5 + L-Glutamate  (cytosol)

235. RE3493
   5-hydroperoxy-EPA + 2 H+ -> 5-HEPE; 5-hydroxyeicosapentaenoate + H2O  (cytosol)

236. RE3502
   5-HEPE; 5-hydroxyeicosapentaenoate + NADP+ -> 5-oxo-EPE + H+ + NADPH  (cytosol)

237. Prostaglandin-Endoperoxide Synthase
   O2 + Timnodonic acid C20:5, n-3 -> 15(R)-hydroperoxy-EPE  (cytosol)

238. RE3488
   O2 + Timnodonic acid C20:5, n-3 -> 15(R)-hydroperoxy-EPE  (peroxisome)

239. Prostaglandin-E Synthase
   PGH3 -> Prostaglandin E3  (cytosol)
   Rhea http://identifiers.org/rhea/50455

240. RE3498
   15(R)-HEPE + O2 -> 5(S),6(S)-epoxy-15(R)-HEPE + H2O  (nucleus)

241. RE3498
   15(R)-HEPE + O2 -> 5(S),6(S)-epoxy-15(R)-HEPE + H2O  (endoplasmic reticulum)

242. RE3500
   5(S),6(S)-epoxy-15(R)-HEPE + H2O -> 15-epi-lipoxin B5  (endoplasmic reticulum)

243. RE3501
   5(S),6(S)-epoxy-15(R)-HEPE + H2O -> 15-epi-lipoxin A5  (endoplasmic reticulum)

244. RE3500
   5(S),6(S)-epoxy-15(R)-HEPE + H2O -> 15-epi-lipoxin B5  (cytosol)

245. RE3500
   5(S),6(S)-epoxy-15(R)-HEPE + H2O -> 15-epi-lipoxin B5  (peroxisome)

246. RE3501
   5(S),6(S)-epoxy-15(R)-HEPE + H2O -> 15-epi-lipoxin A5  (cytosol)

247. RE3502
   5-HEPE; 5-hydroxyeicosapentaenoate + NADP+ -> 5-oxo-EPE + H+ + NADPH  (peroxisome)

248. RE3503
   18R-HEPE + O2 -> 5,6-epoxy,18R-HEPE + H2O  (cytosol)

249. RE3499
   5,6-epoxy,18R-HEPE + H2O -> 5,12,18R-TriHEPE  (cytosol)

250. RE3506
   Leukotriene B5 + H+ + NADPH + O2 -> 20-hydroxy-leukotriene B5 + H2O + NADP+  (endoplasmic reticulum)

251. RE3534
   Delta12-Prostaglandin J2 + Reduced glutathione -> S-(9-deoxy-delta9,12-PGD2)-glutathione  (cytosol)

252. RE3536
   S-(9-deoxy-delta9,12-PGD2)-glutathione + H+ + NADPH -> S-(11-OH-9-deoxy-delta9,12-PGD2)-glutathione + NADP+  (cytosol)

253. RE3554
   Prostaglandin A2 + Reduced glutathione -> S-(PGA2)-glutathione  (cytosol)

254. RE3571
   (8Z,11Z,14Z)-eicosatrienoic acid + 2 O2 -> Prostaglandin G1  (cytosol)
   Rhea http://identifiers.org/rhea/50427

255. RE3571
   (8Z,11Z,14Z)-eicosatrienoic acid + 2 O2 -> Prostaglandin G1  (endoplasmic reticulum)
   Rhea http://identifiers.org/rhea/50427

256. RE3573
   16,18-oxo-18-CoA-dinor-LTE4 + H+ + NADH -> 16(S)-hydroxy-18-oxo-18-CoA-LTE4 + NAD+  (peroxisome)

257. RE3583
   16E-18-oxo-18-CoA-dinor-LTE4 + H2O -> 16(S)-hydroxy-18-oxo-18-CoA-LTE4  (peroxisome)

258. Prostaglandin-E Synthase
   Prostaglandin H1 -> Prostaglandin E1  (cytosol)

259. RE3596
   12-oxo-20-carboxy-leukotriene B4 + H+ + NADPH -> 12-oxo-10,11-dihydro-20-COOH-LTB4 + NADP+  (mitochondrion)

260. Prostaglandin-Endoperoxide Synthase
   Arachidonic acid + 2 O2 -> Prostaglandin-g2  (endoplasmic reticulum)

261. Prostaglandin-Endoperoxide Synthase
   Prostaglandin-g2 + 2 H+ -> H2O + Prostaglandin H2  (endoplasmic reticulum)

262. HMR 1318
   6-oxo-prostaglandin F1alpha -> H2O + Prostaglandin I2  (cytosol)

263. HMR 1321
   Prostaglandin A2 + H2O -> Prostaglandin E2  (cytosol)

264. Arachidonate 15-Lipoxygenase
   Dihomo-gamma-linolenic acid (n-6) + O2 -> 15-hydroperoxyeicosa-8Z,11Z,13E-trienoate  (cytosol)

265. RE3570
   15-hydroperoxyeicosa-8Z,11Z,13E-trienoate + 2 H+ -> 15-hydroxy-(8Z,11Z,13E)-eicosatrienoate + H2O  (cytosol)